A KEGG organism pathway
Organism: Sphingomonas paucimobilis (Prokaryotes > Bacteria > Alphaproteobacteria > Sphingomonas)
Derived from the reference map by orthology, which does not show that the pathway is active here.

[Reaction sequence 1]
(1) beta-D-Glucose 6-phosphate => D-Glucono-1,5-lactone 6-phosphate. beta-D-Glucose 6-phosphate + NADP+ <=> D-Glucono-1,5-lactone 6-phosphate + NADPH + H+ (R02736, EC 1.1.1.363, 1.1.1.49). Catalysed by glucose-6-phosphate 1-dehydrogenase: zwf (DRN02_001885). Alternatively: beta-D-Glucose 6-phosphate + NAD+ <=> D-Glucono-1,5-lactone 6-phosphate + NADH + H+ (R10907, EC 1.1.1.363). Catalysed by glucose-6-phosphate 1-dehydrogenase: zwf.
(2) D-Glucono-1,5-lactone 6-phosphate => 6-Phospho-D-gluconate. D-Glucono-1,5-lactone 6-phosphate + H2O <=> 6-Phospho-D-gluconate (R02035, EC 3.1.1.31). Catalysed by 6-phosphogluconolactonase: pgl (DRN02_001880); 6-phosphogluconolactonase: DRN02_010130.
(3) 6-Phospho-D-gluconate => D-Ribulose 5-phosphate. 6-Phospho-D-gluconate + NADP+ <=> D-Ribulose 5-phosphate + CO2 + NADPH + H+ (R01528, EC 1.1.1.44). Catalysed by 6-phosphogluconate dehydrogenase: gnd (DRN02_008395). Alternatively: 6-Phospho-D-gluconate + NAD+ <=> D-Ribulose 5-phosphate + CO2 + NADH + H+ (R10221, EC 1.1.1.343). Catalysed by 6-phosphogluconate dehydrogenase: gnd.
(4) D-Ribulose 5-phosphate <=> D-Xylulose 5-phosphate (R01529, EC 5.1.3.1). Catalysed by ribulose-phosphate 3-epimerase: DRN02_012735.
(5) From the product of step 3: D-Ribulose 5-phosphate <=> D-Ribose 5-phosphate. D-Ribose 5-phosphate <=> D-Ribulose 5-phosphate (R01056, EC 5.3.1.6). Catalysed by ribose 5-phosphate isomerase A: rpiA (DRN02_008410); ribose 5-phosphate isomerase B: rpiB (DRN02_011460).
(6) D-Ribose 5-phosphate + D-Xylulose 5-phosphate <=> Sedoheptulose 7-phosphate + D-Glyceraldehyde 3-phosphate. Sedoheptulose 7-phosphate + D-Glyceraldehyde 3-phosphate <=> D-Ribose 5-phosphate + D-Xylulose 5-phosphate (R01641, EC 2.2.1.1). Catalysed by transketolase: tkt (DRN02_008405).
(7) Sedoheptulose 7-phosphate + D-Glyceraldehyde 3-phosphate <=> D-Erythrose 4-phosphate + D-Fructose 6-phosphate (R08575, EC 2.2.1.2). Catalysed by transaldolase: tal (DRN02_008400).
(8) D-Erythrose 4-phosphate + D-Xylulose 5-phosphate <=> D-Fructose 6-phosphate + D-Glyceraldehyde 3-phosphate. D-Fructose 6-phosphate + D-Glyceraldehyde 3-phosphate <=> D-Erythrose 4-phosphate + D-Xylulose 5-phosphate (R01067, EC 2.2.1.1). Catalysed by transketolase: tkt.
(9) D-Fructose 6-phosphate <=> alpha-D-Glucose 6-phosphate. alpha-D-Glucose 6-phosphate <=> D-Fructose 6-phosphate (R13199, EC 5.3.1.9). Catalysed by glucose-6-phosphate isomerase: DRN02_009505.
(10) alpha-D-Glucose 6-phosphate <=> beta-D-Glucose 6-phosphate (R02739, EC 5.3.1.9). Catalysed by glucose-6-phosphate isomerase: DRN02_009505.

[Reaction sequence 2]
(1) Acetyl-CoA + Oxaloacetate <=> Citrate. Citrate + CoA <=> Acetyl-CoA + H2O + Oxaloacetate (R00351, EC 2.3.3.1). Catalysed by citrate synthase: DRN02_005690.
(2) Citrate => Isocitrate. Citrate <=> cis-Aconitate + H2O (R01325, EC 4.2.1.3). Catalysed by aconitate hydratase A / 2-methylisocitrate dehydratase: acnA (DRN02_008460). Then: Isocitrate <=> cis-Aconitate + H2O (R01900, EC 4.2.1.3). Catalysed by aconitate hydratase A / 2-methylisocitrate dehydratase: acnA. Alternatively: Citrate <=> Isocitrate (R01324, EC 4.2.1.3). Catalysed by aconitate hydratase A / 2-methylisocitrate dehydratase: acnA.
(3) Isocitrate => 2-Oxoglutarate. Isocitrate + NADP+ <=> Oxalosuccinate + NADPH + H+ (R01899, EC 1.1.1.42). Catalysed by isocitrate dehydrogenase: DRN02_004900. Then: Oxalosuccinate <=> 2-Oxoglutarate + CO2 (R00268, EC 1.1.1.42). Catalysed by isocitrate dehydrogenase: DRN02_004900. Alternatively: Isocitrate + NADP+ <=> 2-Oxoglutarate + CO2 + NADPH + H+ (R00267, EC 1.1.1.42). Catalysed by isocitrate dehydrogenase: DRN02_004900.
(4) 2-Oxoglutarate + Enzyme N6-(lipoyl)lysine => [Dihydrolipoyllysine-residue succinyltransferase] S-succinyldihydrolipoyllysine. 2-Oxoglutarate + Thiamin diphosphate <=> 3-Carboxy-1-hydroxypropyl-ThPP + CO2 (R00621, EC 1.2.4.2). Catalysed by 2-oxoglutarate dehydrogenase E1 component: DRN02_016255. Then: 3-Carboxy-1-hydroxypropyl-ThPP + Enzyme N6-(lipoyl)lysine <=> [Dihydrolipoyllysine-residue succinyltransferase] S-succinyldihydrolipoyllysine + Thiamin diphosphate (R03316, EC 1.2.4.2). Catalysed by 2-oxoglutarate dehydrogenase E1 component: DRN02_016255. Alternatively: 2-Oxoglutarate + Enzyme N6-(lipoyl)lysine <=> [Dihydrolipoyllysine-residue succinyltransferase] S-succinyldihydrolipoyllysine + CO2 (R01700, EC 1.2.4.2). Catalysed by 2-oxoglutarate dehydrogenase E1 component: DRN02_016255.
(5) [Dihydrolipoyllysine-residue succinyltransferase] S-succinyldihydrolipoyllysine => Succinyl-CoA + Enzyme N6-(dihydrolipoyl)lysine. Succinyl-CoA + Enzyme N6-(dihydrolipoyl)lysine <=> CoA + [Dihydrolipoyllysine-residue succinyltransferase] S-succinyldihydrolipoyllysine (R02570, EC 2.3.1.61). Catalysed by 2-oxoglutarate dehydrogenase E2 component (dihydrolipoamide succinyltransferase): odhB (DRN02_016260).
(6) Enzyme N6-(dihydrolipoyl)lysine => Enzyme N6-(lipoyl)lysine. Enzyme N6-(dihydrolipoyl)lysine + NAD+ <=> Enzyme N6-(lipoyl)lysine + NADH + H+ (R07618, EC 1.8.1.4). Catalysed by dihydrolipoyl dehydrogenase: lpdA (DRN02_008205), lpdA (DRN02_016265).
(7) Succinyl-CoA <=> Succinate. ATP + Succinate + CoA <=> ADP + Orthophosphate + Succinyl-CoA (R00405, EC 6.2.1.5). Catalysed by succinyl-CoA synthetase alpha subunit: sucD (DRN02_016250); succinyl-CoA synthetase beta subunit: DRN02_013370.
(8) Succinate <=> Fumarate. Quinone + Succinate <=> Hydroquinone + Fumarate (R02164, EC 1.3.5.1). Catalysed by succinate dehydrogenase flavoprotein subunit: DRN02_016090; succinate dehydrogenase iron-sulfur subunit: DRN02_016230; succinate dehydrogenase cytochrome b subunit: sdhC (DRN02_016100); succinate dehydrogenase membrane anchor subunit: sdhD (DRN02_016095).
(9) Fumarate <=> (S)-Malate. (S)-Malate <=> Fumarate + H2O (R01082, EC 4.2.1.2). Catalysed by fumarate hydratase, class I: DRN02_010205; fumarate hydratase, class II: fumC (DRN02_008875).
(10) (S)-Malate => Oxaloacetate. (S)-Malate + NAD+ <=> Oxaloacetate + NADH + H+ (R00342, EC 1.1.1.37). Catalysed by malate dehydrogenase: mdh (DRN02_016240). Alternatively: (S)-Malate + Quinone <=> Oxaloacetate + Hydroquinone (R00361, EC 1.1.5.4). Catalysed by malate dehydrogenase (quinone): mqo (DRN02_007160).

[Reaction sequence 3]
(1) Glycerone phosphate <=> D-Glyceraldehyde 3-phosphate. D-Glyceraldehyde 3-phosphate <=> Glycerone phosphate (R01015, EC 5.3.1.1). Catalysed by triosephosphate isomerase (TIM): DRN02_005630.
(2) D-Glyceraldehyde 3-phosphate <=> 3-Phospho-D-glyceroyl phosphate. D-Glyceraldehyde 3-phosphate + Orthophosphate + NAD+ <=> 3-Phospho-D-glyceroyl phosphate + NADH + H+ (R01061, EC 1.2.1.12). Catalysed by glyceraldehyde 3-phosphate dehydrogenase (phosphorylating): gap (DRN02_005885).
(3) 3-Phospho-D-glyceroyl phosphate <=> 3-Phospho-D-glycerate. ATP + 3-Phospho-D-glycerate <=> ADP + 3-Phospho-D-glyceroyl phosphate (R01512, EC 2.7.2.3). Catalysed by phosphoglycerate kinase: DRN02_005875.
(4) 3-Phospho-D-glycerate <=> 2-Phospho-D-glycerate. 2-Phospho-D-glycerate <=> 3-Phospho-D-glycerate (R01518, EC 5.4.2.11). Catalysed by 2,3-bisphosphoglycerate-dependent phosphoglycerate mutase: DRN02_011700.
(5) 2-Phospho-D-glycerate <=> Phosphoenolpyruvate. 2-Phospho-D-glycerate <=> Phosphoenolpyruvate + H2O (R00658, EC 4.2.1.11). Catalysed by enolase 1/2/3: DRN02_003180.
(6) Phosphoenolpyruvate => Pyruvate. ATP + Pyruvate <=> ADP + Phosphoenolpyruvate (R00200, EC 2.7.1.40). Catalysed by pyruvate kinase: pyk (DRN02_016285).

[Reaction sequence 4]
(1) Acetyl-CoA + Oxaloacetate <=> Citrate. Reaction R00351 (DRN02_005690), as in step 1 of reaction sequence 2.
(2) Citrate => cis-Aconitate. Reaction R01325 (acnA), as in step 2 of reaction sequence 2.
(3) cis-Aconitate => Isocitrate. Reaction R01900 (acnA), as in step 2 of reaction sequence 2.
(4) Isocitrate => Glyoxylate. Isocitrate <=> Succinate + Glyoxylate (R00479, EC 4.1.3.1). Catalysed by isocitrate/methylisocitrate lyase: aceA (DRN02_018010).
(5) Acetyl-CoA + Glyoxylate <=> (S)-Malate. (S)-Malate + CoA <=> Acetyl-CoA + H2O + Glyoxylate (R00472, EC 2.3.3.9). Catalysed by malate synthase: DRN02_003025.
(6) (S)-Malate <=> Oxaloacetate. Reaction R00342 (mdh), as in step 10 of reaction sequence 2.

[Reaction sequence 5]
(1) beta-D-Glucose 6-phosphate => D-Glucono-1,5-lactone 6-phosphate. Reaction R02736 (zwf), as in step 1 of reaction sequence 1.
(2) D-Glucono-1,5-lactone 6-phosphate => 6-Phospho-D-gluconate. Reaction R02035 (pgl, DRN02_010130), as in step 2 of reaction sequence 1.
(3) 6-Phospho-D-gluconate => 2-Dehydro-3-deoxy-6-phospho-D-gluconate. 6-Phospho-D-gluconate <=> 2-Dehydro-3-deoxy-6-phospho-D-gluconate + H2O (R02036, EC 4.2.1.12). Catalysed by phosphogluconate dehydratase: DRN02_001875.
(4) 2-Dehydro-3-deoxy-6-phospho-D-gluconate <=> D-Glyceraldehyde 3-phosphate + Pyruvate (R05605, EC 4.1.2.14). Catalysed by 2-dehydro-3-deoxyphosphogluconate aldolase / (4S)-4-hydroxy-2-oxoglutarate aldolase: eda (DRN02_001865).

[Reaction sequence 6]
(1) Glycine + Lipoylprotein <=> [Protein]-S8-aminomethyldihydrolipoyllysine + CO2 (R03425, EC 1.4.4.2). Catalysed by glycine cleavage system P protein (glycine dehydrogenase) subunit 1: DRN02_008570; glycine cleavage system P protein (glycine dehydrogenase) subunit 2: DRN02_008565.
(2) [Protein]-S8-aminomethyldihydrolipoyllysine + Tetrahydrofolate <=> Dihydrolipoylprotein + 5,10-Methylenetetrahydrofolate + Ammonia (R04125, EC 2.1.2.10). Catalysed by glycine cleavage system T protein (aminomethyltransferase): gcvT (DRN02_008585).
(3) Dihydrolipoylprotein => Lipoylprotein. Dihydrolipoylprotein + NAD+ <=> Lipoylprotein + NADH + H+ (R03815, EC 1.8.1.4). Catalysed by dihydrolipoyl dehydrogenase: lpdA.
(4) From the substrate of step 2: Glycine + Tetrahydrofolate => Ammonia + 5,10-Methylenetetrahydrofolate. Glycine + Tetrahydrofolate + NAD+ <=> 5,10-Methylenetetrahydrofolate + Ammonia + CO2 + NADH + H+ (R01221, EC 1.4.1.27). Catalysed by glycine cleavage system P protein (glycine dehydrogenase) subunit 1: DRN02_008570; glycine cleavage system P protein (glycine dehydrogenase) subunit 2: DRN02_008565; dihydrolipoyl dehydrogenase: lpdA; glycine cleavage system T protein (aminomethyltransferase): gcvT; glycine cleavage system H protein: gcvH (DRN02_008580).

[Reaction sequence 7]
(1) 3-Phospho-D-glycerate => 3-Phosphonooxypyruvate. 3-Phospho-D-glycerate + NAD+ <=> 3-Phosphonooxypyruvate + NADH + H+ (R01513, EC 1.1.1.95). Catalysed by D-3-phosphoglycerate dehydrogenase / 2-oxoglutarate reductase: DRN02_009395.
(2) 3-Phosphonooxypyruvate => O-Phospho-L-serine. O-Phospho-L-serine + 2-Oxoglutarate <=> 3-Phosphonooxypyruvate + L-Glutamate (R04173, EC 2.6.1.52). Catalysed by phosphoserine aminotransferase: DRN02_009400.
(3) O-Phospho-L-serine => L-Serine. O-Phospho-L-serine + H2O <=> L-Serine + Orthophosphate (R00582, EC 3.1.3.3). Catalysed by phosphoserine phosphatase: serB (DRN02_017650).

[Reaction sequence 8]
(1) Propanoyl-CoA => (S)-Methylmalonyl-CoA. ATP + Propanoyl-CoA + HCO3- <=> ADP + Orthophosphate + (S)-Methylmalonyl-CoA (R01859, EC 6.4.1.3). Catalysed by propionyl-CoA carboxylase alpha subunit: DRN02_016150; propionyl-CoA carboxylase beta subunit: DRN02_016120.
(2) (S)-Methylmalonyl-CoA => (R)-Methylmalonyl-CoA. (R)-Methylmalonyl-CoA <=> (S)-Methylmalonyl-CoA (R02765, EC 5.1.99.1). Catalysed by methylmalonyl-CoA/ethylmalonyl-CoA epimerase: mce (DRN02_016130).
(3) (R)-Methylmalonyl-CoA <=> Succinyl-CoA (R00833, EC 5.4.99.2). Catalysed by methylmalonyl-CoA mutase: DRN02_016140.

[Reaction sequence 9]
(1) L-Serine => O-Acetyl-L-serine. L-Serine + Acetyl-CoA <=> O-Acetyl-L-serine + CoA (R00586, EC 2.3.1.30). Catalysed by serine O-acetyltransferase: DRN02_002910, DRN02_018110, DRN02_018305.
(2) O-Acetyl-L-serine + Hydrogen sulfide => L-Cysteine. O-Acetyl-L-serine + Hydrogen sulfide <=> L-Cysteine + Acetate (R00897, EC 2.5.1.47). Catalysed by cysteine synthase: cysK (DRN02_004295), DRN02_008135.

[Reaction sequence 10]
(1) (S)-Malate <=> Pyruvate + CO2. (S)-Malate + NADP+ <=> Pyruvate + CO2 + NADPH + H+ (R00216, EC 1.1.1.40). Catalysed by malate dehydrogenase (oxaloacetate-decarboxylating)(NADP+): DRN02_016035.
(2) Pyruvate => Phosphoenolpyruvate. ATP + Pyruvate + Orthophosphate <=> AMP + Phosphoenolpyruvate + Diphosphate (R00206, EC 2.7.9.1). Catalysed by pyruvate, orthophosphate dikinase: DRN02_008660.

[Reaction sequence 11 (genes listed for only part of it)]
(1) CO2 + D-Ribulose 1,5-bisphosphate => 3-Phospho-D-glycerate. Reaction R00024. No gene is listed for this step.
(2) 3-Phospho-D-glycerate <=> 3-Phospho-D-glyceroyl phosphate. Reaction R01512 (DRN02_005875), as in step 3 of reaction sequence 3.
(3) 3-Phospho-D-glyceroyl phosphate <=> D-Glyceraldehyde 3-phosphate. Reaction R01061 (gap), as in step 2 of reaction sequence 3.
(4) D-Glyceraldehyde 3-phosphate <=> Glycerone phosphate. Reaction R01015 (DRN02_005630), as in step 1 of reaction sequence 3.
(5) D-Glyceraldehyde 3-phosphate + Glycerone phosphate <=> D-Fructose 1,6-bisphosphate. D-Fructose 1,6-bisphosphate <=> Glycerone phosphate + D-Glyceraldehyde 3-phosphate (R01068, EC 4.1.2.13). Catalysed by fructose-bisphosphate aldolase, class I: DRN02_005855.
(6) D-Fructose 1,6-bisphosphate => D-Fructose 6-phosphate. D-Fructose 1,6-bisphosphate + H2O <=> D-Fructose 6-phosphate + Orthophosphate (R00762, EC 3.1.3.11). Catalysed by fructose-1,6-bisphosphatase I: DRN02_017170, DRN02_018105; fructose-1,6-bisphosphatase II / sedoheptulose-1,7-bisphosphatase: glpX (DRN02_010530).
(7) D-Fructose 6-phosphate + D-Glyceraldehyde 3-phosphate <=> D-Erythrose 4-phosphate + D-Xylulose 5-phosphate. Reaction R01067 (tkt), as in step 8 of reaction sequence 1.
(8) D-Erythrose 4-phosphate + Glycerone phosphate => Sedoheptulose 1,7-bisphosphate. Sedoheptulose 1,7-bisphosphate <=> Glycerone phosphate + D-Erythrose 4-phosphate (R01829, EC 4.1.2.13). Catalysed by fructose-bisphosphate aldolase, class I: DRN02_005855.
(9) From the product of step 7: D-Erythrose 4-phosphate + D-Fructose 6-phosphate <=> Sedoheptulose 7-phosphate + D-Glyceraldehyde 3-phosphate. Reaction R08575 (tal), as in step 7 of reaction sequence 1.
(10) From the product of step 8: Sedoheptulose 1,7-bisphosphate => Sedoheptulose 7-phosphate. Sedoheptulose 1,7-bisphosphate + H2O <=> Sedoheptulose 7-phosphate + Orthophosphate (R01845, EC 3.1.3.11, 3.1.3.37). Catalysed by fructose-1,6-bisphosphatase II / sedoheptulose-1,7-bisphosphatase: glpX.
(11) Sedoheptulose 7-phosphate + D-Glyceraldehyde 3-phosphate <=> D-Ribose 5-phosphate + D-Xylulose 5-phosphate. Reaction R01641 (tkt), as in step 6 of reaction sequence 1.
(12) D-Ribose 5-phosphate <=> D-Ribulose 5-phosphate. Reaction R01056 (rpiA, rpiB), as in step 5 of reaction sequence 1.
(13) From the product of step 11: D-Xylulose 5-phosphate <=> D-Ribulose 5-phosphate. Reaction R01529 (DRN02_012735), as in step 4 of reaction sequence 1.
(14) D-Ribulose 5-phosphate => D-Ribulose 1,5-bisphosphate. Reaction R01523. No gene is listed for this step.

[Reaction sequence 12 (genes listed for only part of it)]
(1) Phosphoenolpyruvate => Oxaloacetate. Orthophosphate + Oxaloacetate <=> H2O + Phosphoenolpyruvate + CO2 (R00345, EC 4.1.1.31). Catalysed by phosphoenolpyruvate carboxylase: DRN02_014560.
(2) Oxaloacetate <=> L-Aspartate. Reaction R00355. No gene is listed for this step.
(3) L-Aspartate <=> Oxaloacetate. Reaction R00355. No gene is listed for this step.
(4) Oxaloacetate => Phosphoenolpyruvate. ATP + Oxaloacetate <=> ADP + Phosphoenolpyruvate + CO2 (R00341, EC 4.1.1.49). Catalysed by phosphoenolpyruvate carboxykinase (ATP): DRN02_003605.

[Further reactions]
- Acetyl-CoA => Malonyl-CoA. ATP + Acetyl-CoA + HCO3- <=> ADP + Orthophosphate + Malonyl-CoA (R00742, EC 6.4.1.2). Catalysed by acetyl-CoA carboxylase, biotin carboxylase subunit: accC (DRN02_001125); acetyl-CoA carboxylase carboxyl transferase subunit alpha: DRN02_002340; acetyl-CoA carboxylase carboxyl transferase subunit beta: DRN02_003260; acetyl-CoA carboxylase biotin carboxyl carrier protein: DRN02_001130.
- (S)-3-Hydroxybutanoyl-CoA <=> Acetoacetyl-CoA. (S)-3-Hydroxybutanoyl-CoA + NAD+ <=> Acetoacetyl-CoA + NADH + H+ (R01975, EC 1.1.1.35). Catalysed by 3-hydroxyacyl-CoA dehydrogenase: DRN02_006230.
- Acetoacetyl-CoA <=> Acetyl-CoA. 2 Acetyl-CoA <=> CoA + Acetoacetyl-CoA (R00238, EC 2.3.1.9). Catalysed by acetyl-CoA C-acetyltransferase: DRN02_010045, DRN02_017425.
- Acetoacetyl-CoA <=> (R)-3-Hydroxybutanoyl-CoA. (R)-3-Hydroxybutanoyl-CoA + NADP+ <=> Acetoacetyl-CoA + NADPH + H+ (R01977, EC 1.1.1.36). Catalysed by acetoacetyl-CoA reductase: phbB (DRN02_011860).
- (2S)-Ethylmalonyl-CoA <=> (2R)-Ethylmalonyl-CoA (R09979, EC 5.1.99.1). Catalysed by methylmalonyl-CoA/ethylmalonyl-CoA epimerase: mce.
- alpha-D-Glucose => alpha-D-Glucose 6-phosphate. ATP + alpha-D-Glucose <=> ADP + alpha-D-Glucose 6-phosphate (R01786, EC 2.7.1.2). Catalysed by glucokinase: glk (DRN02_001870).
- Hydrogen peroxide => Oxygen. 2 Hydrogen peroxide <=> Oxygen + 2 H2O (R00009, EC 1.11.1.6). Catalysed by catalase: DRN02_016435, DRN02_018460.
- Glycine => L-Serine. 5,10-Methylenetetrahydrofolate + Glycine + H2O <=> Tetrahydrofolate + L-Serine (R00945, EC 2.1.2.1). Catalysed by glycine hydroxymethyltransferase: DRN02_000790, DRN02_004570, DRN02_011455.
- D-Glycerate => 3-Phospho-D-glycerate. ATP + D-Glycerate <=> ADP + 3-Phospho-D-glycerate (R01514, EC 2.7.1.31). Catalysed by D-glycerate 3-kinase: DRN02_018130.
- Acetate => Acetyl-CoA. ATP + Acetate + CoA <=> AMP + Diphosphate + Acetyl-CoA (R00235, EC 6.2.1.1). Catalysed by acetyl-CoA synthetase: acs (DRN02_000710), acs (DRN02_015230).
- 10-Formyltetrahydrofolate => 5,10-Methenyltetrahydrofolate. 5,10-Methenyltetrahydrofolate + H2O <=> 10-Formyltetrahydrofolate + H+ (R01655, EC 3.5.4.9). Catalysed by methylenetetrahydrofolate dehydrogenase (NADP+) / methenyltetrahydrofolate cyclohydrolase: folD (DRN02_000860), folD (DRN02_013255).
- 5,10-Methenyltetrahydrofolate => 5,10-Methylenetetrahydrofolate. 5,10-Methylenetetrahydrofolate + NADP+ <=> 5,10-Methenyltetrahydrofolate + NADPH (R01220, EC 1.5.1.5). Catalysed by methylenetetrahydrofolate dehydrogenase (NADP+) / methenyltetrahydrofolate cyclohydrolase: folD.
- 5,10-Methylenetetrahydrofolate => 5-Methyltetrahydrofolate. 5-Methyltetrahydrofolate + NAD+ <=> 5,10-Methylenetetrahydrofolate + NADH + H+ (R07168, EC 1.5.1.54). Catalysed by methylenetetrahydrofolate reductase (NADH): DRN02_007145.
- 3-Oxopropanoate => Acetyl-CoA. 3-Oxopropanoate + CoA + NAD+ <=> Acetyl-CoA + CO2 + NADH + H+ (R00705, EC 1.2.1.18, 1.2.1.27). Catalysed by malonate-semialdehyde dehydrogenase (acetylating) / methylmalonate-semialdehyde dehydrogenase: DRN02_010080.
- 3-Oxopropanoate => Acetyl-CoA. 3-Oxopropanoate + CoA + NADP+ <=> Acetyl-CoA + CO2 + NADPH + H+ (R00706, EC 1.2.1.18). Catalysed by malonate-semialdehyde dehydrogenase (acetylating) / methylmalonate-semialdehyde dehydrogenase: DRN02_010080.
- 2-Dehydro-3-deoxy-D-gluconate => 2-Dehydro-3-deoxy-6-phospho-D-gluconate. ATP + 2-Dehydro-3-deoxy-D-gluconate <=> ADP + 2-Dehydro-3-deoxy-6-phospho-D-gluconate (R01541, EC 2.7.1.45). Catalysed by 2-dehydro-3-deoxygluconokinase: DRN02_001630.
- D-Ribose 5-phosphate <=> 5-Phospho-alpha-D-ribose 1-diphosphate. ATP + D-Ribose 5-phosphate <=> AMP + 5-Phospho-alpha-D-ribose 1-diphosphate (R01049, EC 2.7.6.1). Catalysed by ribose-phosphate pyrophosphokinase: DRN02_013355.
- (Z)-But-2-ene-1,2,3-tricarboxylate <=> (2S,3R)-3-Hydroxybutane-1,2,3-tricarboxylate. (2S,3R)-3-Hydroxybutane-1,2,3-tricarboxylate <=> (Z)-But-2-ene-1,2,3-tricarboxylate + H2O (R04425, EC 4.2.1.99). Catalysed by aconitate hydratase A / 2-methylisocitrate dehydratase: acnA.
- Pyruvate => Acetyl-CoA. Pyruvate + CoA + NAD+ <=> Acetyl-CoA + CO2 + NADH + H+ (R00209, EC 1.2.1.104). Catalysed by pyruvate dehydrogenase E1 component subunit alpha: pdhA (DRN02_004285); pyruvate dehydrogenase E1 component subunit beta: DRN02_004280; dihydrolipoyl dehydrogenase: lpdA; pyruvate dehydrogenase E2 component (dihydrolipoyllysine-residue acetyltransferase): DRN02_008220.
- (S)-3-Hydroxybutanoyl-CoA <=> Acetoacetyl-CoA. (S)-3-Hydroxybutanoyl-CoA + NADP+ <=> Acetoacetyl-CoA + NADPH + H+ (R01976, EC 1.1.1.157). Catalysed by 3-hydroxybutyryl-CoA dehydrogenase: DRN02_010920, DRN02_013165.
- 2-Oxoglutarate => Succinyl-CoA. 2-Oxoglutarate + CoA + NAD+ <=> Succinyl-CoA + CO2 + NADH + H+ (R08549, EC 1.2.1.105). Catalysed by 2-oxoglutarate dehydrogenase E1 component: DRN02_016255; dihydrolipoyl dehydrogenase: lpdA; 2-oxoglutarate dehydrogenase E2 component (dihydrolipoamide succinyltransferase): odhB.
- alpha-D-Glucose 6-phosphate <=> beta-D-Fructose 6-phosphate (R02740, EC 5.3.1.9). Catalysed by glucose-6-phosphate isomerase: DRN02_009505.
- L-Serine => Ammonia + Pyruvate. L-Serine <=> Pyruvate + Ammonia (R00220, EC 4.3.1.17, 4.3.1.19). Catalysed by L-serine dehydratase: DRN02_000815, DRN02_004815; threonine dehydratase: DRN02_006610, DRN02_007085.
- Formaldehyde => Formate. S-Formylglutathione + H2O <=> Formate + Glutathione (R00527, EC 3.1.2.12). Catalysed by S-formylglutathione hydrolase: fghA (DRN02_017590).
- Formaldehyde => Formate. Formaldehyde + NAD+ + H2O <=> Formate + NADH + H+ (R00604, EC 1.2.1.46). Catalysed by glutathione-independent formaldehyde dehydrogenase: fdhA (DRN02_000825).
- Formaldehyde => Formate. S-(Hydroxymethyl)glutathione + NAD+ <=> S-Formylglutathione + NADH + H+ (R06983, EC 1.1.1.284). Catalysed by S-(hydroxymethyl)glutathione dehydrogenase / alcohol dehydrogenase: DRN02_017570.

This pathway is Carbon metabolism - Sphingomonas paucimobilis.
KEGG pathway spau01200
Class: Pathway map

[Modules complete in this genome]
- Serine biosynthesis, glycerate-3P => serine (M00020)
- Cysteine biosynthesis, serine => cysteine (M00021)
- Citrate cycle, first carbon oxidation, oxaloacetate => 2-oxoglutarate (M00010)
- Citrate cycle, second carbon oxidation, 2-oxoglutarate => oxaloacetate (M00011)
- Glyoxylate cycle (M00012)
- Glycolysis, core module involving three-carbon compounds (M00002)
- Pentose phosphate pathway (Pentose phosphate cycle) (M00004)
- PRPP biosynthesis, ribose-5P => PRPP (M00005)
- Pentose phosphate pathway, oxidative phase, glucose-6P => ribulose-5P (M00006)
- Pentose phosphate pathway, non-oxidative phase, fructose-6P => ribose-5P (M00007)
- Entner-Doudoroff pathway, glucose-6P => glyceraldehyde-3P + pyruvate (M00008)
- Citrate cycle (TCA cycle, Krebs cycle) (M00009)
- Propanoyl-CoA metabolism, propanoyl-CoA => succinyl-CoA (M00741)
- Glycine cleavage system (M00621)
- CAM (Crassulacean acid metabolism), dark (M00168)
- Pyruvate oxidation, pyruvate => acetyl-CoA (M00307)
- CAM (Crassulacean acid metabolism), light (M00169)
